# Cobalamin transport and metabolism - Sulfitobacter sp. CB2047
KEGG pathway sulb04980
Organism: Sulfitobacter sp. CB2047 (Prokaryotes > Bacteria > Alphaproteobacteria > Sulfitobacter)
Derived from the reference map by orthology, which does not show that the pathway is active here.
Only part of this genome's gene assignments is listed here.
Class: Organismal Systems > Digestive system

Interactions and regulation (reference wiring, genes placed by orthology):
IV89_000854 [MMAB] activates Cob(II)alamin by binding.
Cobamide coenzyme activates scpA.
Cobamide coenzyme binds meaB.
meaB binds scpA.

Genes:
IV89_000854: cob(I)alamin adenosyltransferase [K00798; EC 2.5.1.17]
scpA (IV89_002376): methylmalonyl-CoA mutase [K01847; EC 5.4.99.2]
meaB (IV89_002828): GTPase [K07588; EC 3.6.5.-]
